Alanine, aspartate and glutamate metabolism in Bacteroides fragilis
Subsystem of 817.0 (lanl/friendlyNets), a genome-scale metabolic model of Bacteroides fragilis. It holds 18 reactions and 31 genes.
The model file names no subsystems; reactions are grouped by the subsystem or pathway that their identifiers have in BiGG, VMH, KEGG or MetaCyc, so a group may be only a fragment of its pathway.

1. Carbon-dioxide:ammonia ligase (ADP-forming,carbamate-phosphorylating) (rxn00113_c0), EC 6.3.4.16, 6.3.4.16-
   H2O + 2 ATP + CO2 + NH3 => 2 ADP + Phosphate + 3 H+ + Carbamoylphosphate  (cytosol)
   Genes: WP_005788170.1

2. L-Alanine:NAD+ oxidoreductase (deaminating) (rxn00278_c0), EC 1.4.1.1
   H2O + NAD + L-Alanine <=> NADH + NH3 + Pyruvate + H+  (cytosol)
   Genes: WP_005795308.1

3. L-Alanine:2-oxoglutarate aminotransferase (rxn00191_c0), EC 2.6.1.2
   2-Oxoglutarate + L-Alanine <=> Pyruvate + L-Glutamate  (cytosol)
   Genes: WP_005776370.1

4. L-Glutamate:NAD+ oxidoreductase (deaminating) (rxn00182_c0), EC 1.4.1.2, 1.4.1.3, 1.4.1.4
   H2O + NAD + L-Glutamate <=> NADH + NH3 + 2-Oxoglutarate + H+  (cytosol)
   Genes: WP_005790474.1 or WP_005790434.1

5. L-Glutamate:NADP+ oxidoreductase (deaminating) (rxn00184_c0), EC 1.4.1.3, 1.4.1.4
   H2O + NADP + L-Glutamate <=> NADPH + NH3 + 2-Oxoglutarate + H+  (cytosol)
   Genes: WP_005784141.1 or WP_005792036.1 or WP_234079803.1 or WP_122348690.1 or WP_005796811.1 or WP_234080406.1 or WP_005790434.1

6. L-Aspartate:2-oxoglutarate aminotransferase (rxn00260_c0), EC 2.6.1.1
   2-Oxoglutarate + L-Aspartate <=> L-Glutamate + Oxaloacetate  (cytosol)
   Genes: WP_130071509.1 or WP_130071509.1 or WP_005796424.1 or WP_234080197.1

7. L-Glutamate:ammonia ligase (ADP-forming) (rxn00187_c0), EC 6.3.1.2
   ATP + NH3 + L-Glutamate => ADP + Phosphate + L-Glutamine + H+  (cytosol)
   Genes: WP_005795924.1 or WP_032555722.1

8. L-aspartate:L-glutamine amido-ligase (AMP-forming) (rxn00416_c0), EC 6.3.5.4
   L-Glutamine + H2O + ATP + L-Aspartate => L-Asparagine + PPi + AMP + L-Glutamate + 2 H+  (cytosol)
   Genes: WP_264440443.1

9. L-glutamate 1-carboxy-lyase (4-aminobutanoate-forming) (rxn00194_c0), EC 4.1.1.15
   L-Glutamate + H+ => GABA + CO2  (cytosol)
   Genes: WP_005784276.1

10. L-Glutamate:NADP+ oxidoreductase (transaminating) (rxn00085_c0), EC 1.4.1.13
   NADP + 2 L-Glutamate <=> NADPH + 2-Oxoglutarate + L-Glutamine + H+  (cytosol)
   Genes: WP_005784141.1 or WP_005792036.1 or WP_234079803.1 or WP_122348690.1 or WP_005796811.1 or WP_234080406.1

11. L-Glutamine amidohydrolase (rxn00189_c0), EC 3.5.1.2, 3.5.1.38, 6.3.5.4
   H2O + L-Glutamine => NH3 + L-Glutamate  (cytosol)
   Genes: WP_005789117.1 or WP_005784278.1 or WP_005788239.1 or WP_005799108.1 or WP_005788241.1

12. L-glutamine:D-fructose-6-phosphate isomerase (deaminating) (rxn15064_c0), EC 2.6.1.16
   L-Glutamine + 6-O-phosphonato-beta-D-fructofuranose => L-Glutamate + D-Glucosamine phosphate  (cytosol)

13. L-Asparagine amidohydrolase (rxn00342_c0), EC 3.5.1.1, 3.5.1.38
   H2O + L-Asparagine => NH3 + L-Aspartate  (cytosol)
   Genes: WP_005791484.1 or WP_005788293.1 or WP_005796414.1

14. L-Aspartic acid:oxygen oxidoreductase (deaminating) (rxn00262_c0), EC 1.4.3.16, 1.4.3.2
   O2 + H2O + L-Aspartate => NH3 + H2O2 + Oxaloacetate  (cytosol)
   Genes: WP_005783573.1

15. L-Aspartate:ammonia ligase (AMP-forming) (rxn00340_c0), EC 6.3.1.1, 6.3.5.4
   ATP + NH3 + L-Aspartate => PPi + AMP + 2 H+ + L-Asparagine  (cytosol)
   Genes: WP_005790904.1

16. L-Citrulline:L-aspartate ligase (AMP-forming) (rxn01434_c0), EC 6.3.4.5
   Citrulline + ATP + L-Aspartate => PPi + AMP + 2 H+ + L-Argininosuccinate  (cytosol)
   Genes: WP_005778881.1

17. 2-(Nomega-L-arginino)succinate arginine-lyase (fumarate-forming) (rxn00802_c0), EC 4.3.2.1
   L-Argininosuccinate <=> L-Arginine + Fumarate  (cytosol)
   Genes: WP_005784384.1

18. L-Aspartate ammonia-lyase (rxn00347_c0), EC 3.5.1.38, 4.3.1.1
   L-Aspartate <=> NH3 + Fumarate  (cytosol)
   Genes: WP_005791488.1

Genes: WP_005783573.1, WP_264440443.1, WP_005776370.1, WP_005784384.1, WP_005790904.1, WP_005790474.1, WP_005790434.1, WP_005795924.1, WP_032555722.1, WP_005788170.1, WP_005789117.1, WP_005784278.1, WP_005788239.1, WP_005799108.1, WP_005788241.1, WP_005784141.1, WP_005792036.1, WP_234079803.1, WP_122348690.1, WP_005796811.1, WP_234080406.1, WP_005795308.1, WP_130071509.1, WP_005796424.1, WP_234080197.1, WP_005784276.1, WP_005778881.1, WP_005791484.1, WP_005788293.1, WP_005796414.1, WP_005791488.1